Valine, leucine and isoleucine biosynthesis in Wohlfahrtiimonas chitiniclastica
Subsystem of 400946.13 (emmamglass/ProbioticsAndWomensHealth), a genome-scale metabolic model of Wohlfahrtiimonas chitiniclastica. It holds 17 reactions and 10 genes.
The model file names no subsystems; reactions are grouped by the subsystem or pathway that their identifiers have in BiGG, VMH, KEGG or MetaCyc, so a group may be only a fragment of its pathway.
The model names genes by KEGG entries, such as amah:DLM_3731. These are probably homologs, not this organism's own genes.

- NADP + 2,3-Dihydroxy-isovalerate <-> NADPH + H+ + 2-Oxo-3-hydroxyisovalerate in the cytosol. (R)-2,3-Dihydroxy-3-methylbutanoate:NADP+ oxidoreductase (EC 1.1.1.86), encoded by amah:DLM_3731.
- (2S)-2-hydroxy-2-methyl-3-oxobutanoate <-> 2-Oxo-3-hydroxyisovalerate in the cytosol. (S)-2-Acetolactate methylmutase (EC 1.1.1.86, 5.4.99.3), encoded by amah:DLM_3731.
- 2,3-Dihydroxy-3-methylvalerate + NADP <-> NADPH + H+ + (R)-3-Hydroxy-3-methyl-2-oxopentanoate in the cytosol. (R)-2,3-Dihydroxy-3-methylpentanoate:NADP+ oxidoreductase (EC 1.1.1.86), encoded by amah:DLM_3731.
- 2-Aceto-2-hydroxybutanoate <-> (R)-3-Hydroxy-3-methyl-2-oxopentanoate in the cytosol. (S)-2-Aceto-2-hydroxybutanoate:NADP+ oxidoreductase (isomerizing) (EC 1.1.1.86, 5.4.99.3), encoded by amah:DLM_3731.
- Pyruvate + L-Valine <-> L-Alanine + 3-Methyl-2-oxobutanoate in the cytosol. Valine--Pyruvate Aminotransferase (EC 2.6.1.66), encoded by snn:EWH46_07785.
- H2O + Acetyl-CoA + 3-Methyl-2-oxobutanoate -> CoA + H+ + 2-Isopropylmalate in the cytosol. 2-Isopropylmalate Synthase (EC 2.3.3.13, 4.1.3.12), encoded by pbm:CL52_06130.
- 2-Isopropylmalate <-> H2O + 2-Isopropylmaleate in the cytosol. Isopropylmalate Isomerase (EC 4.2.1.33), encoded by slac:SKTS_13010 or mfa:Mfla_1705.
- 3-Isopropylmalate <-> 2-Isopropylmaleate + H2O in the cytosol. Isopropylmalate Isomerase (EC 4.2.1.33), encoded by slac:SKTS_13010 or mfa:Mfla_1705.
- 2 Pyruvate + H+ -> CO2 + (2S)-2-hydroxy-2-methyl-3-oxobutanoate in the cytosol. (S)-2-acetolactate pyruvate-lyase (carboxylating) (EC 2.2.1.6, 4.1.3.18), encoded by cdq:BOQ54_01205 or nhl:Nhal_0656 or ttc:FOKN1_2608.
- (2S)-2-hydroxy-2-methyl-3-oxobutanoate + NADPH + H+ <-> (2R)-2,3-dihydroxy-3-methylbutanoate + NADP in the cytosol. (R)-2,3-Dihydroxy-3-methylbutanoate:NADP+ oxidoreductase (isomerizing) (EC 1.1.1.86), encoded by amah:DLM_3731.
- (2R)-2,3-dihydroxy-3-methylbutanoate -> H2O + 3-Methyl-2-oxobutanoate in the cytosol. (R)-2,3-Dihydroxy-3-methylbutanoate hydro-lyase (EC 4.2.1.9), encoded by meu:ACJ67_02815.
- D-Citramalate <-> H2O + Citraconate in the cytosol. (R)-2-Methylmalate Hydro-Lyase (EC 4.2.1.35), encoded by slac:SKTS_13010 or mfa:Mfla_1705.
- Citraconate + H2O <-> D-erythro-3-Methylmalate in the cytosol. 2-methylmaleate hydratase, encoded by slac:SKTS_13010 or mfa:Mfla_1705.
- NAD + D-erythro-3-Methylmalate -> NADH + CO2 + 2-Oxobutyrate in the cytosol. (2R,3S)-3-methylmalate:NAD+ oxidoreductase (EC 1.1.1.85), encoded by pagr:E2H98_17985.
- Pyruvate + H+ + 2-Oxobutyrate <-> CO2 + 2-Aceto-2-hydroxybutanoate in the cytosol. Acetolactate Synthase (EC 2.2.1.6), encoded by cdq:BOQ54_01205 or nhl:Nhal_0656 or ttc:FOKN1_2608.
- 2,3-Dihydroxy-3-methylvalerate -> H2O + 3MOP in the cytosol. Dihydroxy-Acid Dehydratase (EC 4.2.1.9), encoded by meu:ACJ67_02815.
- NAD + 3-Isopropylmalate <-> 2-isopropyl-3-oxosuccinate + NADH + H+ in the cytosol. (2R,3S)-3-isopropylmalate:NAD+ oxidoreductase (EC 1.1.1.85), encoded by pagr:E2H98_17985.